Glycolysis / Gluconeogenesis in an organism or community that the file does not name
Subsystem of SRR9206082.asm1 (Gibbons-Lab/2021_microbiome_course_data), a genome-scale metabolic model of an organism or community that the file does not name. It holds 29 reactions and 47 genes.
The model file names no subsystems; reactions are grouped by the subsystem or pathway that their identifiers have in BiGG, VMH, KEGG or MetaCyc, so a group may be only a fragment of its pathway.

reaction | equation | compartment | EC | gene rule | PMID
ALCD2y: Alcohol dehydrogenase (ethanol, NADP) | Ethanol + NADP+ <-> Acetaldehyde + H+ + NADPH | cytosol | 1.1.1.1, 1.1.1.184, 1.1.1.2, 1.1.1.21, 1.1.1.71 | k141_1095_190 or k141_514_128 | -
ENO: Enolase | D-Glycerate 2-phosphate <-> H2O + Phosphoenolpyruvate | cytosol | 4.2.1.11 | k141_1095_6 | -
PYK: Pyruvate kinase | ADP + H+ + Phosphoenolpyruvate -> ATP + Pyruvate | cytosol | 2.7.1.40 | k141_1041_103 or k141_910_83 | -
LDH_L: L-lactate dehydrogenase | L-Lactate + NAD+ <-> H+ + NADH + Pyruvate | cytosol | 1.1.1.27 | k141_456_79 | -
PDH: Pyruvate dehydrogenase | CoA + NAD+ + Pyruvate -> Acetyl-CoA + CO2 + NADH | cytosol | 1.2.1.51, 1.2.4.1, 1.8.1.4, 2.3.1.12 | k141_492_18 or k141_533_29 or (k141_492_18 and k141_533_29) or (k141_492_18 and k141_533_30) or (k141_1034_31 and k141_533_29 and k141_533_30) or (k141_492_18 and k141_533_29 and k141_533_30) or (k141_533_27 and k141_533_29 and k141_533_30) | -
POR_syn: Pyruvate-ferredoxin oxidoreductase | CoA + 2 Oxidized ferredoxin + Pyruvate -> Acetyl-CoA + CO2 + 2 Reduced ferredoxin + H+ | cytosol | 1.2.7.1, 1.2.7.11 | k141_1284_3 or (k141_1284_3 and k141_533_46 and k141_533_47 and k141_533_49) | -
G1PP: Glucose-1-phosphatase | D-Glucose 1-phosphate + H2O -> D-Glucose + Phosphate | cytosol | 3.1.3.10 | k141_1041_97 | -
GALM1: Aldose 1-epimerase (glucose) | D-Glucose (glc__bD_c) <-> D-Glucose (glc__D_c) | cytosol | - | k141_841_14 or k141_862_171 | -
GalMr_2 | Alpha D-glucose <-> D-Glucose | cytosol | - | k141_624_2 | -
HEX1: Hexokinase (D-glucose:ATP) | ATP + D-Glucose -> ADP + D-Glucose 6-phosphate + H+ | cytosol | 2.7.1.1, 2.7.1.2 | k141_203_81 or k141_338_17 or k141_379_7 or k141_862_100 or k141_909_3 | -
G6PP: Glucose-6-phosphate phosphatase | D-Glucose 6-phosphate + H2O -> D-Glucose + Phosphate | cytosol | 3.1.3.58, 3.1.3.9 | k141_203_81 or k141_782_19 | -
PGI: Glucose-6-phosphate isomerase | D-Glucose 6-phosphate <-> D-Fructose 6-phosphate | cytosol | 5.3.1.9 | k141_203_101 | -
F6PA: Fructose 6-phosphate aldolase | D-Fructose 6-phosphate <-> Dihydroxyacetone + Glyceraldehyde 3-phosphate | cytosol | 4.1.2 | k141_994_3 | -
FBA: Fructose-bisphosphate aldolase | D-Fructose 1,6-bisphosphate <-> Dihydroxyacetone phosphate + Glyceraldehyde 3-phosphate | cytosol | 4.1.2.13 | k141_994_2 or k141_996_32 | -
TPI: Triose-phosphate isomerase | Dihydroxyacetone phosphate <-> Glyceraldehyde 3-phosphate | cytosol | 5.3.1.1 | k141_456_95 or k141_996_12 | -
GAPD: Glyceraldehyde-3-phosphate dehydrogenase | Glyceraldehyde 3-phosphate + NAD+ + Phosphate <-> 3-Phospho-D-glyceroyl phosphate + H+ + NADH | cytosol | 1.2.1.12, 1.2.1.59 | k141_338_74 | -
PGK: Phosphoglycerate kinase | 3-Phospho-D-glycerate + ATP <-> 3-Phospho-D-glyceroyl phosphate + ADP | cytosol | 2.7.2.3 | k141_996_12 | -
G6PI3: Glucose 6 phosphate isomerase | Beta D glucose 6 phosphate <-> D-Fructose 6-phosphate | cytosol | 5.3.1.9 | k141_203_101 | -
PFK: Phosphofructokinase | ATP + D-Fructose 6-phosphate -> ADP + D-Fructose 1,6-bisphosphate + H+ | cytosol | 2.7.1.11 | k141_1041_101 or k141_203_41 or k141_533_25 | -
FBP: Fructose-bisphosphatase | D-Fructose 1,6-bisphosphate + H2O -> D-Fructose 6-phosphate + Phosphate | cytosol | 3.1.3.11 | k141_1041_97 or k141_762_135 or k141_910_42 | -
PGI1c: Glucose-6-phosphateisomerase,glycosome | Alpha-D-glucose 6 phosphate <-> D-Fructose 6-phosphate | cytosol | - | k141_203_101 | -
GCCc: Glycine-cleavage complex | Dihydrolipolprotein H2S2X + NAD+ -> H+ + Lipoylprotein S2X + NADH | cytosol | 1.8.1.4 | k141_1034_31 or k141_492_18 or (k141_378_72 and k141_492_18 and k141_762_51) | -
GLGC: Glucose-1-phosphate adenylyltransferase | ATP + D-Glucose 1-phosphate + H+ -> ADPglucose + Diphosphate | cytosol | 2.7.7.27 | k141_745_23 or k141_840_181 | -
GLUKA_1: Glucokinase/hexokinase (glc-A) | ATP + Alpha D-glucose -> ADP + Alpha-D-glucose 6 phosphate + H+ | cytosol | - | k141_338_17 | -
PGCM: Phosphoglucomutase | D-Glucose 1-phosphate <-> Alpha-D-glucose 6 phosphate | cytosol | 5.4.2.2, 5.4.2.5 | k141_1034_37 | -
PEPCK_re: Phosphoenolpyruvate carboxykinase (GTP) | GTP + Oxaloacetate -> CO2 + GDP + Phosphoenolpyruvate | cytosol | 4.1.1.32 | k141_910_31 | -
PGM: Phosphoglycerate mutase | D-Glycerate 2-phosphate <-> 3-Phospho-D-glycerate | cytosol | 5.4.2.1, 5.4.2.11, 5.4.2.12 | k141_1003_23 or k141_376_9 or k141_994_1 | -
GLBRAN2: 1,4-alpha-glucan branching enzyme (glycogen -> bglycogen) | Glycogen C6H10O5 -> Branching glycogen | cytosol | 2.4.1.18 | k141_404_458 | -
GLDBRAN2: Glycogen debranching enzyme (bglycogen -> glycogen) | Branching glycogen -> Glycogen C6H10O5 | cytosol | 2.4.1.18 | - | -

Genes: k141_1095_190, k141_514_128, k141_1095_6, k141_994_3, k141_994_2, k141_996_32, k141_1041_97, k141_762_135, k141_910_42, k141_203_101, k141_203_81, k141_782_19, k141_841_14, k141_862_171, k141_338_74, k141_1034_31, k141_492_18, k141_378_72, k141_762_51, k141_404_458, k141_745_23, k141_840_181, k141_338_17, k141_624_2, k141_379_7, k141_862_100, k141_909_3, k141_456_79, k141_533_29, k141_533_30, k141_533_27, k141_910_31, k141_1041_101, k141_203_41, k141_533_25, k141_1034_37, k141_996_12, k141_1003_23, k141_376_9, k141_994_1, k141_1284_3, k141_533_46, k141_533_47, k141_533_49, k141_1041_103, k141_910_83, k141_456_95